Thiosulfate Disproportionation III (SMP0501706)

Organism: Escherichia coli O127:H6 str. E2348/69
Category: Metabolite Pathway / Metabolic
Propagated by homology from SMP0002072

Summary:
Thiosulfate sulfurtransferase (also known as rhodanese) can facilitate the transfer of a sulfur atom from sulfur donors to nucleophilic sulfur acceptors, and it has been found in many major phyla (prokaryotic and eukaryotic). The role of thiosulfate sulfurtransferase might be the detoxification of cyanide in both bacteria and mammals, or it might also involve in formation of prosthetic groups in iron-sulfur proteins. In this pathway, thiosulfate and hydrogen cyanide have been catalyzed by thiosulfate sulfurtransferase to form thiocyanate and sulfite. Sulfite is used in later sulfur metabolism.

References:
PMID 8955387, PMID 3045764, PMID 9278503, PMID 1712397, PMID 9097039, PMID 14672665, PMID 7982894, PMID 9205837, PMID 16738553, PMID 1480493, PMID 3158524, PMID 2002055, PMID 8346018, PMID 2188958